Prokaryote_Universal (emmamglass/reconstructor): mupirocin biosynthesis
Organism: an organism or community that the file does not name
17 reactions.
The model file names no subsystems; reactions are grouped by the subsystem or pathway that their identifiers have in BiGG, VMH, KEGG or MetaCyc, so a group may be only a fragment of its pathway.

reaction | equation | compartment | EC | gene rule | PMID
rxn41861_c | (2E)-4-[(2S,4R,5R)-4,5-dihydroxy-5-({3-[(2S,3S)-3-hydroxybutan-2-yl]oxiran-2-yl}methyl)-3-oxooxan-2-yl]-3-methylbut-2-enoate <=> H2O + mupirocin C1 | cytosol | - | - | -
rxn42119_c | NADP + mupirocin F1 <=> NADPH + H+ + mupirocin C1 | cytosol | - | - | -
rxn44304_c | 6 NADPH + 6 H+ + 3 Malonyl-acyl-carrierprotein- + 3-Hydroxypropanoyl-ACP <=> 3 H2O + 6 NADP + 3 CO2 + 3 ACP + 9-Hydroxynonanoyl-ACP | cytosol | - | - | -
rxn44607_c | H2O + Acetyl-ACP + MupA-Product <=> H+ + ACP + MupH-Product | cytosol | - | - | -
rxn46651_c | NADPH + H+ + 2 Malonyl-acyl-carrierprotein- + (3S,4R,6E,8R,9S)-3,9-dihydroxy-4,8-dimethyldec-6-enoyl-[acp] <=> NADP + 2 CO2 + 2 ACP + (5R,7S,8R,10E,12R,13S)-5,7,13-trihydroxy-8,12-dimethyl-3-oxotetradec-10-enoyl-[acp] | cytosol | - | - | -
rxn43126_c | NADPH + O2 + H+ + (5R,7S,8R,10E,12R,13S)-5,7,13-trihydroxy-8,12-dimethyl-3-oxotetradec-10-enoyl-[acp] <=> H2O + NADP + MupA-Product | cytosol | - | - | -
rxn46876_c | MupH-Product <=> H2O + MupJ-Product | cytosol | - | - | -
rxn41958_c | H+ + MupJ-Product <=> CO2 + MupK-Product | cytosol | - | - | -
rxn44066_c | O2 + MupK-Product <=> H2O + Deoxy-MupW-Product | cytosol | - | - | -
rxn48330_c | NADPH + O2 + H+ + MupK-Product <=> H2O + NADP + MmpE-Product | cytosol | - | - | -
rxn40533_c | O2 + MmpE-Product <=> H2O + MupW-Product | cytosol | 1.13.12.- | - | -
rxn46150_c | NADP + 9-({(2E)-4-[(2S,3R,4R,5S)-3,4-dihydroxy-5-({(2S,3S)-3-[(2S,3S)-3-hydroxybutan-2-yl]oxiran-2-yl}methyl)tetrahydro-2H-pyran-2-yl]-3-methylbut-2-enoyl}oxy)nonanoate <=> NADPH + H+ + mupirocin F1 | cytosol | - | - | -
rxn46813_c | O2 + 2 H+ + 2 Reduced-ferredoxins + Deoxypseudomonic-Acid-B-ACP <=> 2 H2O + 2 Oxidized-ferredoxins + 9-{[(2E)-4-[(2S,4R,5R)-4,5-dihydroxy-5-[(2E,4R,5S)-5-hydroxy-4-methylhex-2-en-1-yl]-3-oxooxan-2-yl]-3-methylbut-2-enoyl]oxy}nonanoyl-[acp] | cytosol | - | - | -
rxn47691_c | O2 + 2 H+ + 2 Reduced-ferredoxins + Pseudomonic-Acid-B-ACP <=> 2 H2O + 2 Oxidized-ferredoxins + (2E)-4-[(2S,4R,5R)-4,5-dihydroxy-5-({3-[(2S,3S)-3-hydroxybutan-2-yl]oxiran-2-yl}methyl)-3-oxooxan-2-yl]-3-methylbut-2-enoyl-[acp] | cytosol | - | - | -
rxn46866_c | NADP + pseudomonate C <=> NADPH + H+ + deoxymupirocin F | cytosol | - | - | -
rxn41431_c | NADP + deoxymupirocin F <=> NADPH + H+ + deoxymupirocin C | cytosol | - | - | -
rxn48012_c | 9-{[(2E)-4-[(2S,4R,5R)-4,5-dihydroxy-5-[(2E,4R,5S)-5-hydroxy-4-methylhex-2-en-1-yl]-3-oxooxan-2-yl]-3-methylbut-2-enoyl]oxy}nonanoate => H2O + deoxymupirocin C | cytosol | - | - | -